2-Oxocarboxylic acid metabolism - Pygoscelis adeliae (Adelie penguin)
KEGG pathway padl01210
Organism: Pygoscelis adeliae (Adelie penguin) (Eukaryotes > Animals > Birds > other Neoaves)
The steps and any description are KEGG's general ones. This genome's genes are matched to them by orthology.
Only part of this genome's gene assignments is listed here.
Class: Pathway map

## Citrate cycle, first carbon oxidation, oxaloacetate => 2-oxoglutarate (module M00010, partly present)
Step 1: Oxaloacetate + Acetyl-CoA => Citrate. Reaction R00351.
Step 2: Citrate => Isocitrate. Citrate <=> cis-Aconitate + H2O (R01325, EC 4.2.1.3). Catalysed by aconitate hydratase: ACO2 (103915759), ACO1 (103921035). Then: Isocitrate <=> cis-Aconitate + H2O (R01900, EC 4.2.1.3). Catalysed by aconitate hydratase: ACO2, ACO1. Alternatively: Citrate <=> Isocitrate (R01324, EC 4.2.1.3). Catalysed by aconitate hydratase: ACO2, ACO1.
Step 3: Isocitrate => 2-Oxoglutarate. Isocitrate + NADP+ <=> Oxalosuccinate + NADPH + H+ (R01899, EC 1.1.1.42). Catalysed by isocitrate dehydrogenase: IDH2 (103914787), IDH1 (103923780). Then: Oxalosuccinate <=> 2-Oxoglutarate + CO2 (R00268, EC 1.1.1.42). Catalysed by isocitrate dehydrogenase: IDH2, IDH1. Alternatively: Isocitrate + NADP+ <=> 2-Oxoglutarate + CO2 + NADPH + H+ (R00267, EC 1.1.1.42). Catalysed by isocitrate dehydrogenase: IDH2, IDH1. Alternatively: Isocitrate + NAD+ <=> 2-Oxoglutarate + CO2 + NADH + H+ (R00709, EC 1.1.1.41). Catalysed by isocitrate dehydrogenase (NAD+): IDH3A (103922031), 103923705.

## Further reactions
3-Methyl-2-oxobutanoic acid <=> L-Valine. L-Valine + 2-Oxoglutarate <=> 3-Methyl-2-oxobutanoic acid + L-Glutamate (R01214, EC 2.6.1.42). Catalysed by branched-chain amino acid aminotransferase: BCAT1 (103924334).
(S)-3-Methyl-2-oxopentanoic acid <=> L-Isoleucine. L-Isoleucine + 2-Oxoglutarate <=> (S)-3-Methyl-2-oxopentanoic acid + L-Glutamate (R02199, EC 2.6.1.42). Catalysed by branched-chain amino acid aminotransferase: BCAT1.
N-Acetylornithine => L-Ornithine. N-Acetylornithine + H2O <=> Acetate + L-Ornithine (R00669, EC 3.5.1.14). Catalysed by aminoacylase: ACY1 (103915051).
2-Oxoglutarate <=> L-Glutamate. L-Alanine + 2-Oxoglutarate <=> Pyruvate + L-Glutamate (R00258, EC 2.6.1.2). Catalysed by alanine transaminase: GPT2 (103913751).
Links 2-Oxoglutarate + L-Phenylalanine and L-Glutamate + Phenylpyruvate. L-Phenylalanine + 2-Oxoglutarate <=> Phenylpyruvate + L-Glutamate (R00694, EC 2.6.1.1). Catalysed by aspartate aminotransferase, cytoplasmic: GOT1 (103916342); aspartate aminotransferase, mitochondrial: GOT2 (103922256).
Links 2-Oxoglutarate + L-Tyrosine and L-Glutamate + 3-(4-Hydroxyphenyl)pyruvate. L-Tyrosine + 2-Oxoglutarate <=> 3-(4-Hydroxyphenyl)pyruvate + L-Glutamate (R00734, EC 2.6.1.1). Catalysed by aspartate aminotransferase, cytoplasmic: GOT1; aspartate aminotransferase, mitochondrial: GOT2.
2-Oxoglutarate => Succinyl-CoA. 2-Oxoglutarate + CoA + NAD+ <=> Succinyl-CoA + CO2 + NADH + H+ (R08549, EC 1.2.1.105). Catalysed by 2-oxoglutarate dehydrogenase E1 component: OGDH (103912928), OGDHL (103925841); dihydrolipoyl dehydrogenase: DLD (103917267); 2-oxoglutarate dehydrogenase E2 component (dihydrolipoamide succinyltransferase): DLST (103913042).
2-Oxoadipate => Glutaryl-CoA. 2-Oxoadipate + CoA + NAD+ <=> Glutaryl-CoA + CO2 + NADH + H+ (R01933, EC 1.2.1.-). Catalysed by dihydrolipoyl dehydrogenase: DLD; 2-oxoglutarate dehydrogenase E2 component (dihydrolipoamide succinyltransferase): DLST; 2-oxoadipate dehydrogenase E1 component: DHTKD1 (103915024).
2-Oxoadipate <=> L-2-Aminoadipate. L-2-Aminoadipate + 2-Oxoglutarate <=> 2-Oxoadipate + L-Glutamate (R01939, EC 2.6.1.39). Catalysed by kynurenine/2-aminoadipate aminotransferase: AADAT (103922551).
Pyruvate => Acetyl-CoA. Pyruvate + CoA + NAD+ <=> Acetyl-CoA + CO2 + NADH + H+ (R00209, EC 1.2.1.104). Catalysed by pyruvate dehydrogenase E1 component subunit alpha: PDHA1 (103918236); pyruvate dehydrogenase E1 component subunit beta: PDHB (103918909); dihydrolipoyl dehydrogenase: DLD; pyruvate dehydrogenase E2 component (dihydrolipoyllysine-residue acetyltransferase): DLAT (103921572).
3-Methyl-2-oxobutanoic acid => 2-Methylpropanoyl-CoA. 3-Methyl-2-oxobutanoic acid + CoA + NAD+ <=> 2-Methylpropanoyl-CoA + CO2 + NADH + H+ (R01210, EC 1.2.1.25). Catalysed by 2-oxoisovalerate dehydrogenase E1 component subunit beta: BCKDHB (103924589); dihydrolipoyl dehydrogenase: DLD; 2-oxoisovalerate dehydrogenase E2 component (dihydrolipoyl transacylase): DBT (103925178).
2-Oxobutanoate <=> (S)-2-Aminobutanoate. (S)-2-Aminobutanoate + 2-Oxoglutarate <=> 2-Oxobutanoate + L-Glutamate (R10991, EC 2.6.1.42). Catalysed by branched-chain amino acid aminotransferase: BCAT1.
2-Oxobutanoate <=> (S)-2-Aminobutanoate. L-Alanine + 2-Oxobutanoate <=> Pyruvate + (S)-2-Aminobutanoate (R10992, EC 2.6.1.44). Catalysed by alanine-glyoxylate transaminase / (R)-3-amino-2-methylpropionate-pyruvate transaminase: AGXT2 (103912227).
(S)-3-Methyl-2-oxopentanoic acid => (S)-2-Methylbutanoyl-CoA. (S)-3-Methyl-2-oxopentanoic acid + CoA + NAD+ <=> (S)-2-Methylbutanoyl-CoA + CO2 + NADH + H+ (R03171, EC 1.2.1.25). Catalysed by 2-oxoisovalerate dehydrogenase E1 component subunit beta: BCKDHB; dihydrolipoyl dehydrogenase: DLD; 2-oxoisovalerate dehydrogenase E2 component (dihydrolipoyl transacylase): DBT.
Oxaloacetate <=> L-Aspartate. L-Aspartate + 2-Oxoglutarate <=> Oxaloacetate + L-Glutamate (R00355, EC 2.6.1.1). Catalysed by aspartate aminotransferase, cytoplasmic: GOT1; aspartate aminotransferase, mitochondrial: GOT2.
4-Methyl-2-oxopentanoate <=> L-Leucine. L-Leucine + 2-Oxoglutarate <=> 4-Methyl-2-oxopentanoate + L-Glutamate (R01090, EC 2.6.1.42). Catalysed by branched-chain amino acid aminotransferase: BCAT1.
4-Methyl-2-oxopentanoate => 3-Methylbutanoyl-CoA. 4-Methyl-2-oxopentanoate + CoA + NAD+ <=> 3-Methylbutanoyl-CoA + CO2 + NADH + H+ (R01651, EC 1.2.1.25). Catalysed by 2-oxoisovalerate dehydrogenase E1 component subunit beta: BCKDHB; dihydrolipoyl dehydrogenase: DLD; 2-oxoisovalerate dehydrogenase E2 component (dihydrolipoyl transacylase): DBT.
L-Alanine <=> Pyruvate. L-Alanine + Glyoxylate <=> Pyruvate + Glycine (R00369, EC 2.6.1.44). Catalysed by alanine-glyoxylate transaminase / (R)-3-amino-2-methylpropionate-pyruvate transaminase: AGXT2; alanine-glyoxylate transaminase / serine-glyoxylate transaminase / serine-pyruvate transaminase: AGXT (103916221).
Links 2-Oxo-5-methylthiopentanoic acid and Homomethionine. 2-Oxo-5-methylthiopentanoic acid + L-Amino acid <=> Homomethionine + 2-Oxo acid (R08622, EC 2.6.1.-). Catalysed by branched-chain amino acid aminotransferase: BCAT1.
Links 2-Oxo-6-methylthiohexanoic acid and Dihomomethionine. 2-Oxo-6-methylthiohexanoic acid + L-Amino acid <=> Dihomomethionine + 2-Oxo acid (R08626, EC 2.6.1.-). Catalysed by branched-chain amino acid aminotransferase: BCAT1.

## Modules complete in this genome
Citrate cycle, second carbon oxidation, 2-oxoglutarate => oxaloacetate (M00011)
Pyruvate oxidation, pyruvate => acetyl-CoA (M00307)
